A KEGG organism pathway
Organism: Enterobacter hormaechei NCTC 9394 (Prokaryotes > Bacteria > Enterobacteria > Enterobacter)
The steps and any description are KEGG's general ones. This genome's genes are matched to them by orthology.

Genes:
  ENC_38170: Beta-galactosidase/beta-glucuronidase [K12111; EC 3.2.1.23]
  ENC_38160: Beta-galactosidase, beta subunit [K12112]
  ENC_43690: N-acetyl-beta-hexosaminidase [K12373; EC 3.2.1.52]
  ENC_37870: Asparaginase [K01444; EC 3.5.1.26]

This pathway is Other glycan degradation - Enterobacter hormaechei NCTC 9394.
KEGG pathway eclo00511
Class: Metabolism > Glycan biosynthesis and metabolism
